# 2-Oxocarboxylic acid metabolism - Rickettsia australis
KEGG pathway rau01210
Organism: Rickettsia australis (Prokaryotes > Bacteria > Alphaproteobacteria > Rickettsia)
Derived from the reference map by orthology, which does not show that the pathway is active here.
Class: Pathway map

Citrate cycle, first carbon oxidation, oxaloacetate => 2-oxoglutarate (module M00010, complete in this genome):
1) Oxaloacetate + Acetyl-CoA => Citrate. Citrate + CoA <=> Acetyl-CoA + H2O + Oxaloacetate (R00351, EC 2.3.3.1). Catalysed by citrate synthase: gltA (MC5_01270).
2) Citrate => Isocitrate. Citrate <=> cis-Aconitate + H2O (R01325, EC 4.2.1.3). Catalysed by aconitate hydratase: MC5_01670. Then: Isocitrate <=> cis-Aconitate + H2O (R01900, EC 4.2.1.3). Catalysed by aconitate hydratase: MC5_01670. Alternatively: Citrate <=> Isocitrate (R01324, EC 4.2.1.3). Catalysed by aconitate hydratase: MC5_01670.
3) Isocitrate => 2-Oxoglutarate. Isocitrate + NADP+ <=> Oxalosuccinate + NADPH + H+ (R01899, EC 1.1.1.42). Catalysed by isocitrate dehydrogenase: MC5_06175. Then: Oxalosuccinate <=> 2-Oxoglutarate + CO2 (R00268, EC 1.1.1.42). Catalysed by isocitrate dehydrogenase: MC5_06175. Alternatively: Isocitrate + NADP+ <=> 2-Oxoglutarate + CO2 + NADPH + H+ (R00267, EC 1.1.1.42). Catalysed by isocitrate dehydrogenase: MC5_06175.

Further reactions:
- 3-Methyl-2-oxobutanoic acid <=> L-Valine. L-Valine + 2-Oxoglutarate <=> 3-Methyl-2-oxobutanoic acid + L-Glutamate (R01214, EC 2.6.1.42). Catalysed by branched-chain amino acid aminotransferase: MC5_04885.
- (S)-3-Methyl-2-oxopentanoic acid <=> L-Isoleucine. L-Isoleucine + 2-Oxoglutarate <=> (S)-3-Methyl-2-oxopentanoic acid + L-Glutamate (R02199, EC 2.6.1.42). Catalysed by branched-chain amino acid aminotransferase: MC5_04885.
- L-Aspartate => 4-Phospho-L-aspartate. ATP + L-Aspartate <=> ADP + 4-Phospho-L-aspartate (R00480, EC 2.7.2.4). Catalysed by aspartate kinase: MC5_02175.
- 4-Phospho-L-aspartate => L-Aspartate 4-semialdehyde. L-Aspartate 4-semialdehyde + Orthophosphate + NADP+ <=> 4-Phospho-L-aspartate + NADPH + H+ (R02291, EC 1.2.1.11). Catalysed by aspartate-semialdehyde dehydrogenase: MC5_05765.
- Links 2-Oxoglutarate + L-Phenylalanine and L-Glutamate + Phenylpyruvate. L-Phenylalanine + 2-Oxoglutarate <=> Phenylpyruvate + L-Glutamate (R00694, EC 2.6.1.1). Catalysed by aspartate aminotransferase: MC5_00845.
- Links 2-Oxoglutarate + L-Tyrosine and L-Glutamate + 3-(4-Hydroxyphenyl)pyruvate. L-Tyrosine + 2-Oxoglutarate <=> 3-(4-Hydroxyphenyl)pyruvate + L-Glutamate (R00734, EC 2.6.1.1). Catalysed by aspartate aminotransferase: MC5_00845.
- 2-Oxoglutarate => Succinyl-CoA. 2-Oxoglutarate + CoA + NAD+ <=> Succinyl-CoA + CO2 + NADH + H+ (R08549, EC 1.2.1.105). Catalysed by 2-oxoglutarate dehydrogenase E1 component: sucA (MC5_06865); dihydrolipoyl dehydrogenase: MC5_01640, MC5_04185; 2-oxoglutarate dehydrogenase E2 component (dihydrolipoamide succinyltransferase): MC5_06870.
- 2-Oxoadipate => Glutaryl-CoA. 2-Oxoadipate + CoA + NAD+ <=> Glutaryl-CoA + CO2 + NADH + H+ (R01933, EC 1.2.1.-). Catalysed by dihydrolipoyl dehydrogenase: MC5_01640, MC5_04185; 2-oxoglutarate dehydrogenase E2 component (dihydrolipoamide succinyltransferase): MC5_06870.
- Pyruvate => Acetyl-CoA. Pyruvate + CoA + NAD+ <=> Acetyl-CoA + CO2 + NADH + H+ (R00209, EC 1.2.1.104). Catalysed by pyruvate dehydrogenase E1 component subunit alpha: MC5_06205; pyruvate dehydrogenase E1 component subunit beta: MC5_06200; dihydrolipoyl dehydrogenase: MC5_01640, MC5_04185; pyruvate dehydrogenase E2 component (dihydrolipoyllysine-residue acetyltransferase): MC5_04340.
- 3-Methyl-2-oxobutanoic acid => 2-Methylpropanoyl-CoA. 3-Methyl-2-oxobutanoic acid + CoA + NAD+ <=> 2-Methylpropanoyl-CoA + CO2 + NADH + H+ (R01210, EC 1.2.1.25). Catalysed by dihydrolipoyl dehydrogenase: MC5_01640, MC5_04185.
- 2-Oxobutanoate <=> (S)-2-Aminobutanoate. (S)-2-Aminobutanoate + 2-Oxoglutarate <=> 2-Oxobutanoate + L-Glutamate (R10991, EC 2.6.1.42). Catalysed by branched-chain amino acid aminotransferase: MC5_04885.
- (S)-3-Methyl-2-oxopentanoic acid => (S)-2-Methylbutanoyl-CoA. (S)-3-Methyl-2-oxopentanoic acid + CoA + NAD+ <=> (S)-2-Methylbutanoyl-CoA + CO2 + NADH + H+ (R03171, EC 1.2.1.25). Catalysed by dihydrolipoyl dehydrogenase: MC5_01640, MC5_04185.
- Oxaloacetate <=> L-Aspartate. L-Aspartate + 2-Oxoglutarate <=> Oxaloacetate + L-Glutamate (R00355, EC 2.6.1.1). Catalysed by aspartate aminotransferase: MC5_00845.
- 4-Methyl-2-oxopentanoate <=> L-Leucine. L-Leucine + 2-Oxoglutarate <=> 4-Methyl-2-oxopentanoate + L-Glutamate (R01090, EC 2.6.1.42). Catalysed by branched-chain amino acid aminotransferase: MC5_04885.
- 4-Methyl-2-oxopentanoate => 3-Methylbutanoyl-CoA. 4-Methyl-2-oxopentanoate + CoA + NAD+ <=> 3-Methylbutanoyl-CoA + CO2 + NADH + H+ (R01651, EC 1.2.1.25). Catalysed by dihydrolipoyl dehydrogenase: MC5_01640, MC5_04185.
- Links 2-Oxo-5-methylthiopentanoic acid and Homomethionine. 2-Oxo-5-methylthiopentanoic acid + L-Amino acid <=> Homomethionine + 2-Oxo acid (R08622, EC 2.6.1.-). Catalysed by branched-chain amino acid aminotransferase: MC5_04885.
- Links 2-Oxo-6-methylthiohexanoic acid and Dihomomethionine. 2-Oxo-6-methylthiohexanoic acid + L-Amino acid <=> Dihomomethionine + 2-Oxo acid (R08626, EC 2.6.1.-). Catalysed by branched-chain amino acid aminotransferase: MC5_04885.

Modules complete in this genome:
- Citrate cycle, first carbon oxidation, oxaloacetate => 2-oxoglutarate (M00010)
- Citrate cycle, second carbon oxidation, 2-oxoglutarate => oxaloacetate (M00011)
- Pyruvate oxidation, pyruvate => acetyl-CoA (M00307)
